Pathway: Biosynthesis of nucleotide sugars - Butyricimonas faecalis
KEGG pathway buy01250
Organism: Butyricimonas faecalis (Prokaryotes > Bacteria > Bacteroidota > Butyricimonas)
The steps and any description are KEGG's general ones. This genome's genes are matched to them by orthology.
Class: Pathway map

CMP-KDO biosynthesis, ribulose-5P => CMP-KDO (module M00063, complete in this genome)
1. D-Ribulose 5-phosphate => D-Arabinose 5-phosphate. D-Arabinose 5-phosphate <=> D-Ribulose 5-phosphate (R01530, EC 5.3.1.13). Catalysed by arabinose-5-phosphate isomerase: D8S85_08085.
2. D-Arabinose 5-phosphate => 3-Deoxy-D-manno-octulosonate 8-phosphate. 3-Deoxy-D-manno-octulosonate 8-phosphate + Orthophosphate <=> Phosphoenolpyruvate + D-Arabinose 5-phosphate + H2O (R03254, EC 2.5.1.55). Catalysed by 2-dehydro-3-deoxyphosphooctonate aldolase (KDO 8-P synthase): D8S85_18195.
3. 3-Deoxy-D-manno-octulosonate 8-phosphate => 3-Deoxy-D-manno-octulosonate. 3-Deoxy-D-manno-octulosonate 8-phosphate + H2O <=> 3-Deoxy-D-manno-octulosonate + Orthophosphate (R03350, EC 3.1.3.45). Catalysed by 3-deoxy-D-manno-octulosonate 8-phosphate phosphatase (KDO 8-P phosphatase): D8S85_02185.
4. 3-Deoxy-D-manno-octulosonate => CMP-3-deoxy-D-manno-octulosonate. CTP + 3-Deoxy-D-manno-octulosonate <=> Diphosphate + CMP-3-deoxy-D-manno-octulosonate (R03351, EC 2.7.7.38). Catalysed by 3-deoxy-manno-octulosonate cytidylyltransferase (CMP-KDO synthetase): kdsB (D8S85_14415).

dTDP-L-Rha biosynthesis, Glc-1P => dTDP-L-Rha (module M00793, complete in this genome)
1. D-Glucose 1-phosphate => dTDP-glucose. dTTP + D-Glucose 1-phosphate <=> Diphosphate + dTDP-glucose (R02328, EC 2.7.7.24). Catalysed by glucose-1-phosphate thymidylyltransferase: rfbA (D8S85_07680).
2. dTDP-glucose => dTDP-4-oxo-6-deoxy-D-glucose. dTDP-glucose <=> dTDP-4-oxo-6-deoxy-D-glucose + H2O (R06513, EC 4.2.1.46). Catalysed by dTDP-glucose 4,6-dehydratase: rfbB (D8S85_07675).
3. dTDP-4-oxo-6-deoxy-D-glucose <=> dTDP-4-dehydro-beta-L-rhamnose (R06514, EC 5.1.3.13). Catalysed by dTDP-4-dehydrorhamnose 3,5-epimerase: rfbC (D8S85_07670).
4. dTDP-4-dehydro-beta-L-rhamnose => dTDP-L-rhamnose. dTDP-L-rhamnose + NADP+ <=> dTDP-4-dehydro-beta-L-rhamnose + NADPH + H+ (R02777, EC 1.1.1.133). Catalysed by dTDP-4-dehydrorhamnose reductase: rfbD (D8S85_07660).

UDP-L-FucNAc biosynthesis, UDP-GlcNAc => UDP-L-FucNAc (module M00923, complete in this genome)
1. UDP-N-acetyl-alpha-D-glucosamine => UDP-2-acetamido-2,6-dideoxy-beta-L-arabino-hexos-4-ulose. UDP-N-acetyl-alpha-D-glucosamine <=> UDP-2-acetamido-2,6-dideoxy-beta-L-arabino-hexos-4-ulose + H2O (R09697, EC 4.2.1.115). Catalysed by UDP-N-acetylglucosamine 4,6-dehydratase: D8S85_13770.
2. UDP-2-acetamido-2,6-dideoxy-beta-L-arabino-hexos-4-ulose <=> UDP-2-acetamido-2,6-dideoxy-beta-L-lyxo-4-hexulose (R12553, EC 1.1.1.367). Catalysed by UDP-2-acetamido-2,6-beta-L-arabino-hexul-4-ose reductase: D8S85_13780.
3. UDP-2-acetamido-2,6-dideoxy-beta-L-lyxo-4-hexulose => UDP-2-acetamido-2,6-dideoxy-beta-L-talose. UDP-2-acetamido-2,6-dideoxy-beta-L-lyxo-4-hexulose + NADPH + H+ <=> UDP-2-acetamido-2,6-dideoxy-beta-L-talose + NADP+ (R12552, EC 1.1.1.367). Catalysed by UDP-2-acetamido-2,6-beta-L-arabino-hexul-4-ose reductase: D8S85_13780.
4. UDP-2-acetamido-2,6-dideoxy-beta-L-talose <=> UDP-N-acetyl-beta-L-fucosamine (R10676, EC 5.1.3.28). Catalysed by UDP-N-acetyl-L-fucosamine synthase: D8S85_13775.

GDP-Man biosynthesis, Fru-6P => GDP-Man (module M01000, complete in this genome)
1. D-Fructose 6-phosphate <=> D-Mannose 6-phosphate. D-Mannose 6-phosphate <=> D-Fructose 6-phosphate (R00772, EC 5.3.1.8). Catalysed by mannose-6-phosphate isomerase: D8S85_18200.
2. D-Mannose 6-phosphate <=> D-Mannose 1-phosphate (R01818, EC 5.4.2.8). Catalysed by phosphomannomutase: glmM (D8S85_05710).
3. D-Mannose 1-phosphate => GDP-mannose. GTP + D-Mannose 1-phosphate <=> Diphosphate + GDP-mannose (R00885, EC 2.7.7.13). Catalysed by mannose-1-phosphate guanylyltransferase: D8S85_16905.

UDP-GlcA/GalA biosynthesis, UDP-Glc => UDP-GlcA => UDP-GalA (module M00999, complete in this genome)
1. UDP-glucose => UDP-glucuronate. UDP-glucose + H2O + 2 NAD+ <=> UDP-glucuronate + 2 NADH + 2 H+ (R00286, EC 1.1.1.22). Catalysed by UDPglucose 6-dehydrogenase: D8S85_13710, D8S85_19770.
2. UDP-glucuronate <=> UDP-D-galacturonate (R01385, EC 5.1.3.6). Catalysed by UDP-glucuronate 4-epimerase: D8S85_10365, D8S85_20040.

UDP-ManNAcA biosynthesis, UDP-GlcNAc => UDP-ManNAcA (module M01014, complete in this genome)
1. UDP-N-acetyl-alpha-D-glucosamine <=> UDP-N-acetyl-D-mannosamine (R00420, EC 5.1.3.14). Catalysed by UDP-N-acetylglucosamine 2-epimerase (non-hydrolysing): D8S85_03800, D8S85_16555.
2. UDP-N-acetyl-D-mannosamine => UDP-N-acetyl-D-mannosaminouronate. UDP-N-acetyl-D-mannosamine + 2 NAD+ + H2O <=> UDP-N-acetyl-D-mannosaminouronate + 2 NADH + 2 H+ (R03317, EC 1.1.1.336). Catalysed by UDP-N-acetyl-D-mannosaminuronic acid dehydrogenase: D8S85_03840, D8S85_16515, D8S85_20570.

ADP-LDmanHep biosynthesis, sedoheptulose-7P => ADP-LDmanHep (module M00064, partly present)
1. Sedoheptulose 7-phosphate <=> D-glycero-beta-D-manno-Heptose 7-phosphate (R05645, EC 5.3.1.28). Catalysed by D-sedoheptulose 7-phosphate isomerase: D8S85_15050.
2. D-glycero-beta-D-manno-Heptose 7-phosphate => D-glycero-beta-D-manno-Heptose 1,7-bisphosphate. ATP + D-glycero-beta-D-manno-Heptose 7-phosphate <=> ADP + D-glycero-beta-D-manno-Heptose 1,7-bisphosphate (R05646, EC 2.7.1.167). Catalysed by D-glycero-beta-D-manno-heptose-7-phosphate kinase: rfaE1 (D8S85_19950).
3. D-glycero-beta-D-manno-Heptose 1,7-bisphosphate => D-glycero-beta-D-manno-Heptose 1-phosphate. D-glycero-beta-D-manno-Heptose 1,7-bisphosphate + H2O <=> D-glycero-beta-D-manno-Heptose 1-phosphate + Orthophosphate (R05647, EC 3.1.3.82). Catalysed by D-glycero-D-manno-heptose 1,7-bisphosphate phosphatase: D8S85_01340.
4. D-glycero-beta-D-manno-Heptose 1-phosphate => ADP-D-glycero-beta-D-manno-heptose. ATP + D-glycero-beta-D-manno-Heptose 1-phosphate <=> Diphosphate + ADP-D-glycero-beta-D-manno-heptose (R05644, EC 2.7.7.70). Catalysed by D-glycero-beta-D-manno-heptose 1-phosphate adenylyltransferase: rfaE2 (D8S85_13050).
5. ADP-D-glycero-beta-D-manno-heptose => ADP-L-glycero-beta-D-manno-heptose. Reaction R05176. No gene is listed for this step.

UDP-MurNAc biosynthesis, Fru-6P => UDP-MurNAc (module M00995, partly present)
1. D-Fructose 6-phosphate => D-Glucosamine 6-phosphate. L-Glutamine + D-Fructose 6-phosphate <=> L-Glutamate + D-Glucosamine 6-phosphate (R00768, EC 2.6.1.16). Catalysed by glutamine---fructose-6-phosphate transaminase (isomerizing): glmS (D8S85_18075).
2. D-Glucosamine 6-phosphate => alpha-D-Glucosamine 1-phosphate. Reaction R02060. No gene is listed for this step.
3. alpha-D-Glucosamine 1-phosphate => N-Acetyl-alpha-D-glucosamine 1-phosphate. Reaction R05332. No gene is listed for this step.
4. N-Acetyl-alpha-D-glucosamine 1-phosphate => UDP-N-acetyl-alpha-D-glucosamine. Reaction R00416. No gene is listed for this step.
5. UDP-N-acetyl-alpha-D-glucosamine => UDP-N-acetyl-3-(1-carboxyvinyl)-D-glucosamine. Phosphoenolpyruvate + UDP-N-acetyl-alpha-D-glucosamine <=> UDP-N-acetyl-3-(1-carboxyvinyl)-D-glucosamine + Orthophosphate (R00660, EC 2.5.1.7). Catalysed by UDP-N-acetylglucosamine 1-carboxyvinyltransferase: murA (D8S85_17905).
6. UDP-N-acetyl-3-(1-carboxyvinyl)-D-glucosamine => UDP-N-acetylmuramate. UDP-N-acetylmuramate + NAD+ <=> UDP-N-acetyl-3-(1-carboxyvinyl)-D-glucosamine + NADH + H+ (R03191, EC 1.3.1.98). Catalysed by UDP-N-acetylmuramate dehydrogenase: D8S85_18295. Alternatively: UDP-N-acetylmuramate + NADP+ <=> UDP-N-acetyl-3-(1-carboxyvinyl)-D-glucosamine + NADPH + H+ (R03192, EC 1.3.1.98). Catalysed by UDP-N-acetylmuramate dehydrogenase: D8S85_18295.

UDP-ManNAc3NAcA biosynthesis, UDP-GlcNAc => UDP-ManNAc3NAcA (module M01035, partly present)
1. UDP-N-acetyl-alpha-D-glucosamine => UDP-N-acetyl-2-amino-2-deoxy-D-glucuronate. UDP-N-acetyl-alpha-D-glucosamine + 2 NAD+ + H2O <=> UDP-N-acetyl-2-amino-2-deoxy-D-glucuronate + 2 NADH + 2 H+ (R00421, EC 1.1.1.136). Catalysed by UDP-N-acetyl-D-glucosamine/UDP-N-acetyl-D-galactosamine dehydrogenase: D8S85_07685.
2. UDP-N-acetyl-2-amino-2-deoxy-D-glucuronate => UDP-2-acetamido-2-deoxy-alpha-D-ribo-hex-3-uluronate. Reaction R10140. No gene is listed for this step.
3. UDP-2-acetamido-2-deoxy-alpha-D-ribo-hex-3-uluronate => UDP-2-acetamido-3-amino-2,3-dideoxy-alpha-D-glucuronate. UDP-2-acetamido-2-deoxy-alpha-D-ribo-hex-3-uluronate + L-Glutamate <=> UDP-2-acetamido-3-amino-2,3-dideoxy-alpha-D-glucuronate + 2-Oxoglutarate (R10141, EC 2.6.1.98). Catalysed by UDP-2-acetamido-2-deoxy-ribo-hexuluronate aminotransferase: D8S85_14490.
4. UDP-2-acetamido-3-amino-2,3-dideoxy-alpha-D-glucuronate => UDP-2,3-diacetamido-2,3-dideoxy-alpha-D-glucuronate. Acetyl-CoA + UDP-2-acetamido-3-amino-2,3-dideoxy-alpha-D-glucuronate <=> CoA + UDP-2,3-diacetamido-2,3-dideoxy-alpha-D-glucuronate (R10100, EC 2.3.1.201). Catalysed by UDP-2-acetamido-3-amino-2,3-dideoxy-glucuronate N-acetyltransferase: D8S85_14495.
5. UDP-2,3-diacetamido-2,3-dideoxy-alpha-D-glucuronate => UDP-2,3-diacetamido-2,3-dideoxy-alpha-D-mannuronate. Reaction R09600. No gene is listed for this step.

UDP-Glc biosynthesis, Glc => UDP-Glc (module M00549, partly present)
1. alpha-D-Glucose => alpha-D-Glucose 6-phosphate. ATP + alpha-D-Glucose <=> ADP + alpha-D-Glucose 6-phosphate (R01786, EC 2.7.1.2). Catalysed by glucokinase: D8S85_06890, D8S85_08655.
2. alpha-D-Glucose 6-phosphate => D-Glucose 1-phosphate. D-Glucose 1-phosphate <=> alpha-D-Glucose 6-phosphate (R00959, EC 5.4.2.2). Catalysed by phosphoglucomutase: D8S85_09840.
3. D-Glucose 1-phosphate => UDP-glucose. Reaction R00289. No gene is listed for this step.

GDP-DDmanHep biosynthesis, sedoheptulose-7P => GDP-DDmanHep (module M01028, partly present)
1. Sedoheptulose 7-phosphate <=> D-glycero-alpha-D-manno-Heptose 7-phosphate (R09769, EC 5.3.1.28). Catalysed by D-sedoheptulose 7-phosphate isomerase: D8S85_15050.
2. D-glycero-alpha-D-manno-Heptose 7-phosphate => D-glycero-alpha-D-manno-Heptose 1,7-bisphosphate. Reaction R09770. No gene is listed for this step.
3. D-glycero-alpha-D-manno-Heptose 1,7-bisphosphate => D-glycero-alpha-D-manno-Heptose 1-phosphate. D-glycero-alpha-D-manno-Heptose 1,7-bisphosphate + H2O <=> D-glycero-alpha-D-manno-Heptose 1-phosphate + Orthophosphate (R09771, EC 3.1.3.83). Catalysed by D-glycero-D-manno-heptose 1,7-bisphosphate phosphatase: D8S85_01340.
4. D-glycero-alpha-D-manno-Heptose 1-phosphate => GDP-D-glycero-alpha-D-manno-heptose. Reaction R09772. No gene is listed for this step.

UDP-MurNAc biosynthesis, anhMurNAc => UDP-MurNAc (module M00996, partly present)
1. 1,6-Anhydro-N-acetyl-beta-muramate => N-Acetylmuramic acid 6-phosphate. Reaction R12755. No gene is listed for this step.
2. N-Acetylmuramic acid 6-phosphate => N-Acetylmuramate. Reaction R11785. No gene is listed for this step.
3. N-Acetylmuramate => N-Acetylmuramic acid alpha-1-phosphate. N-Acetylmuramate + ATP <=> N-Acetylmuramic acid alpha-1-phosphate + ADP (R11024, EC 2.7.1.221). Catalysed by N-acetylmuramate 1-kinase: D8S85_18320.
4. N-Acetylmuramic acid alpha-1-phosphate => UDP-N-acetylmuramate. N-Acetylmuramic acid alpha-1-phosphate + UTP <=> UDP-N-acetylmuramate + Diphosphate (R11025, EC 2.7.7.99). Catalysed by N-acetyl-alpha-D-muramate 1-phosphate uridylyltransferase: D8S85_03020.

Further reactions
* UDP-N-acetyl-D-galactosamine => UDP-N-acetyl-D-galactosaminuronic acid. UDP-N-acetyl-D-galactosamine + 2 NAD+ + H2O <=> UDP-N-acetyl-D-galactosaminuronic acid + 2 NADH + 2 H+ (R06894, EC 1.1.1.-). Catalysed by UDP-N-acetyl-D-glucosamine/UDP-N-acetyl-D-galactosamine dehydrogenase: D8S85_07685.
* UDP-glucuronate => UDP-D-xylose. UDP-glucuronate <=> UDP-D-xylose + CO2 (R01384, EC 4.1.1.35). Catalysed by UDP-glucuronate decarboxylase: D8S85_07650.
* alpha-D-Galactose => alpha-D-Galactose 1-phosphate. ATP + alpha-D-Galactose <=> ADP + alpha-D-Galactose 1-phosphate (R01092, EC 2.7.1.6). Catalysed by galactokinase: D8S85_09250.
* UDP-glucose <=> UDP-alpha-D-galactose (R00291, EC 5.1.3.2). Catalysed by UDP-glucose 4-epimerase: galE (D8S85_18070).
* alpha-D-Glucose 6-phosphate <=> D-Fructose 6-phosphate (R13199, EC 5.3.1.9). Catalysed by glucose-6-phosphate isomerase: D8S85_01380.
* N-Acetyl-D-glucosamine => N-Acetyl-alpha-D-glucosamine 1-phosphate. N-Acetyl-D-glucosamine + ATP <=> N-Acetyl-alpha-D-glucosamine 1-phosphate + ADP (R08968, EC 2.7.1.162, 2.7.1.-). Catalysed by N-acetylmuramate 1-kinase: D8S85_18320.
* D-Fructose => D-Fructose 6-phosphate. ATP + D-Fructose <=> ADP + D-Fructose 6-phosphate (R00760, EC 2.7.1.4). Catalysed by fructokinase: D8S85_19845.

Modules complete in this genome
* CMP-KDO biosynthesis, ribulose-5P => CMP-KDO (M00063)
* dTDP-L-Rha biosynthesis, Glc-1P => dTDP-L-Rha (M00793)
* UDP-L-FucNAc biosynthesis, UDP-GlcNAc => UDP-L-FucNAc (M00923)
* UDP-GlcA/GalA biosynthesis, UDP-Glc => UDP-GlcA => UDP-GalA (M00999)
* UDP-ManNAcA biosynthesis, UDP-GlcNAc => UDP-ManNAcA (M01014)
* GDP-Man biosynthesis, Fru-6P => GDP-Man (M01000)
